Heme synthesis in Enterococcus faecalis X98
Subsystem of AGORA2 Enterococcus faecalis X98, a genome-scale metabolic model of Enterococcus faecalis X98, version 2.01. It holds 7 reactions and 2 genes.

- Fe2+ + Protoporphyrin -> 2 H+ + Protoheme in the cytosol. Ferrochelatase, Cytosol, encoded by EFOG_RS13965.
- L-Glutamate 1-semialdehyde <-> 5-Amino-4-oxopentanoate in the cytosol. glutamate-1-semialdehyde aminotransferase (EC 5.4.3.8), no gene assigned.
- 2 5-Amino-4-oxopentanoate -> 2 H2O + H+ + Porphobilinogen in the cytosol. Porphobilinogen Synthase (EC 4.2.1.24), no gene assigned.
- H2O + 4 Porphobilinogen -> Hydroxymethylbilane + 4 Ammonium in the cytosol. Hydroxymethylbilane Synthase (EC 2.5.1.61, 4.3.1.8), no gene assigned.
- Hydroxymethylbilane -> H2O + Uroporphyrinogen III in the cytosol. Uroporphyrinogen-Iii Synthase (EC 4.2.1.75), no gene assigned.
- 4 H+ + Uroporphyrinogen III -> 4 CO2 + Coproporphyrinogen III in the cytosol. Uroporphyrinogen Decarboxylase (Uroporphyrinogen Iii) (EC 4.1.1.37), no gene assigned.
- Coproporphyrinogen III + 2 H+ + O2 -> 2 CO2 + 2 H2O + Protoporphyrinogen IX in the cytosol. Coproporphyrinogen Oxidase (O2 Required) (EC 1.3.3.3), encoded by EFOG_RS16935.

Genes: EFOG_RS16935, EFOG_RS13965